Folate Metabolism in an organism or community that the file does not name
Subsystem of SRR9206170.asm1 (Gibbons-Lab/2021_microbiome_course_data), a genome-scale metabolic model of an organism or community that the file does not name. It holds 15 reactions and 15 genes.
The model file names no subsystems; reactions are grouped by the subsystem or pathway that their identifiers have in BiGG, VMH, KEGG or MetaCyc, so a group may be only a fragment of its pathway.

reaction | equation | compartment | EC | gene rule | PMID
AKP1: Alkaline phosphatase  Dihydroneopterin | 2-Amino-4-hydroxy-6-(erythro-1,2,3-trihydroxypropyl)dihydropteridine triphosphate + 3 H2O → Dihydroneopterin + 2 H+ + 3 Phosphate | cytosol | 3.1.3.1 | k141_26_48 or k141_455_8 | -
FOLR2: Folate reductase | Folate + NADPH + H+ → 7,8-Dihydrofolate + NADP+ | cytosol | 1.5.1.3 | k141_477_13 | -
FTCD: Formimidoyltransferase cyclodeaminase reversible | 5-Formiminotetrahydrofolate + 2 H+ → 5,10-Methenyltetrahydrofolate + Ammonium | cytosol | 4.3.1.4 | k141_323_16 | -
MTHFC: Methenyltetrahydrofolate cyclohydrolase | H2O + 5,10-Methenyltetrahydrofolate ⇌ 10-Formyltetrahydrofolate + H+ | cytosol | 1.5.1.15, 3.5.4.9 | k141_447_35 | -
MTHFC_1: Methenyltetrahydrofolate cyclohydrolase | H2O + 5,10-Methenyltetrahydrofolate → 10-Formyltetrahydrofolate + H+ | cytosol | 1.5.1.15, 3.5.4.9 | k141_447_35 | -
MTHFD: Methylenetetrahydrofolate dehydrogenase (NADP) | 5,10-Methylenetetrahydrofolate + NADP+ ⇌ 5,10-Methenyltetrahydrofolate + NADPH | cytosol | 1.5.1.5 | k141_447_35 | -
THFAT: Tetrahydrofolate aminomethyltransferase | H2O + 5,10-Methenyltetrahydrofolate → 5-Formyltetrahydrofolate + H+ | cytosol | 2.1.2.10 | k141_2_16 | -
FOMETRi: Aminomethyltransferase | 5-Formyltetrahydrofolate + H+ → H2O + 5,10-Methenyltetrahydrofolate | cytosol | 2.1.2.10 | k141_227_15 | -
GLUFT: 5-Formyltetrahydrofolate | 5-Formyltetrahydrofolate + L-Glutamate → N-Formyl-L-glutamate + 5,6,7,8-Tetrahydrofolate | cytosol | 2.1.2.5 | k141_323_16 | -
FTHFLi: Formate-tetrahydrofolate ligase | ATP + Formate + 5,6,7,8-Tetrahydrofolate → 10-Formyltetrahydrofolate + ADP + Phosphate | cytosol | 6.3.4.3 | k141_447_35 | -
GLYCL: Glycine Cleavage System | Glycine + NAD+ + 5,6,7,8-Tetrahydrofolate → CO2 + 5,10-Methylenetetrahydrofolate + NADH + Ammonium | cytosol | 1.4.4.2, 1.8.1.4, 2.1.2.10 | k141_661_14 or (k141_227_15 and k141_448_48 and k141_615_20) or (k141_227_15 and k141_448_48 and k141_615_20 and k141_661_14) | -
MTHFD2i: Methylenetetrahydrofolate dehydrogenase  NAD | 5,10-Methylenetetrahydrofolate + NAD+ → 5,10-Methenyltetrahydrofolate + NADH | cytosol | 1.5.1.15 | k141_447_35 | -
MTHFR3: 5 10 methylenetetrahydrofolatereductase  NADPH | 2 H+ + 5,10-Methylenetetrahydrofolate + NADPH → 5-Methyltetrahydrofolate + NADP+ | cytosol | 1.5.1.20 | k141_139_47 or k141_139_48 | -
HPPK: 2-amino-4-hydroxy-6-hydroxymethyldihydropteridine diphosphokinase | 2 Amino 4 hydroxy 6 hydroxymethyl 7 8 dihydropteridine + ATP → 2 Amino 4 hydroxy 6 hydroxymethyl 7 8 dihydropteridine diphosphate + AMP + H+ | cytosol | - | k141_412_41 or k141_494_32 | -
FOLD3: Dihydropteroate synthase | 2 Amino 4 hydroxy 6 hydroxymethyl 7 8 dihydropteridine diphosphate + 4-Aminobenzoate → Dihydropteroate + Diphosphate | cytosol | 2.5.1.15 | k141_368_15 | -

Genes: k141_26_48, k141_455_8, k141_368_15, k141_477_13, k141_227_15, k141_323_16, k141_447_35, k141_661_14, k141_448_48, k141_615_20, k141_412_41, k141_494_32, k141_139_47, k141_139_48, k141_2_16